Metabolism of xenobiotics by cytochrome P450 in an organism or community that the file does not name
Subsystem of iHQW-TK_v2 (1) (AlCenme1/SM-GSMM-H.walsbyi), a genome-scale metabolic model of an organism or community that the file does not name. It holds 1 reaction.
The model file names no subsystems; reactions are grouped by the subsystem or pathway that their identifiers have in BiGG, VMH, KEGG or MetaCyc, so a group may be only a fragment of its pathway.

Boundary reactions, extracellular space, both ways: Copper.